Glycine, serine, alanine, and threonine metabolism in Paracoccus yeei ATCC BAA-599
Subsystem of AGORA 1.03 Paracoccus yeei ATCC BAA-599, a genome-scale metabolic model of Paracoccus yeei ATCC BAA-599. It holds 23 reactions and 54 genes.

1. aspartate kinase, irreversible (ASPKi)
   L-aspartate(1-) + ATP => 4-Phospho-L-aspartate + ADP  (cytosol)
   Genes: g.242186.CDS.289 or g.242186.CDS.683

2. aspartate-semialdehyde dehydrogenase (ASAD), EC 1.2.1.11
   L-Aspartate 4-semialdehyde + NADP+ + phosphate <=> 4-Phospho-L-aspartate + H+ + NADPH  (cytosol)
   Genes: g.242186.CDS.3409 or g.242186.CDS.3409

3. Choline sulfate sulfohydrolase (CHOLSH), EC 3.1.6.6
   Choline sulfate + H2O => Choline + H+ + sulfate  (cytosol)
   Genes: g.242186.CDS.2176

4. choline dehydrogenase (CHOLD), EC 1.1.1, 1.1.1.1
   Choline + NAD+ => betaine aldehyde + H+ + NADH  (cytosol)
   Genes: (g.242186.CDS.1427 or g.242186.CDS.4153 or g.242186.CDS.3147 or g.242186.CDS.3719) or (g.242186.CDS.2345 or g.242186.CDS.4170 or g.242186.CDS.973 or g.242186.CDS.997 or g.242186.CDS.2853 or g.242186.CDS.566)

5. betaine-aldehyde dehydrogenase (BETALDHx), EC 1.2.1.8
   betaine aldehyde + H2O + NAD+ => glycine betaine + 2 H+ + NADH  (cytosol)
   Genes: g.242186.CDS.3646

6. Betaine-Homocysteine S-Methyltransferase (BHMT), EC 2.1.1.5
   glycine betaine + L-homocysteine => N,N-dimethylglycine + L-methionine  (cytosol)
   Genes: g.242186.CDS.865

7. betaine-aldehyde dehydrogenase (BETALDHy), EC 1.2.1.8
   betaine aldehyde + H2O + NADP+ => glycine betaine + 2 H+ + NADPH  (cytosol)
   Genes: g.242186.CDS.3646

8. glycerate dehydrogenase (GLYD)
   H+ + 3-hydroxypyruvate + NADH <=> D-glycerate + NAD+  (cytosol)
   Genes: g.242186.CDS.402 or g.242186.CDS.402 or g.242186.CDS.402

9. Glycerate dehydrogenase (NADP) (GLYDy)
   H+ + 3-hydroxypyruvate + NADPH <=> D-glycerate + NADP+  (cytosol)
   Genes: g.242186.CDS.402 or g.242186.CDS.402

10. homoserine dehydrogenase (NADH) (HSDx)
   L-homoserine + NAD+ <=> L-Aspartate 4-semialdehyde + H+ + NADH  (cytosol)
   Genes: g.242186.CDS.1146 or g.242186.CDS.1146

11. homoserine dehydrogenase (NADPH) (HSDy), EC 1.1.1.3
   L-homoserine + NADP+ <=> L-Aspartate 4-semialdehyde + H+ + NADPH  (cytosol)
   Genes: g.242186.CDS.1146 or g.242186.CDS.1146

12. 3-Phospho-D-glycerateNAD+ 2-oxidoreductase (PGCDr)
   3-Phospho-D-glycerate + NAD+ <=> 3-phosphonatooxypyruvate(3-) + H+ + NADH  (cytosol)
   Genes: g.242186.CDS.1922 or g.242186.CDS.3070 or g.242186.CDS.1773 or g.242186.CDS.3028 or g.242186.CDS.1070 or g.242186.CDS.3793 or g.242186.CDS.1519 or g.242186.CDS.2023 or g.242186.CDS.524

13. Phosphoserine Transaminase (PSERT), EC 2.6.1.52
   3-phosphonatooxypyruvate(3-) + L-glutamate(1-) => 2-Oxoglutarate + O-Phospho-L-serine  (cytosol)
   Genes: g.242186.CDS.1869

14. Phosphoserine Phosphatase (L-Serine) (PSP_L), EC 3.1.3.3
   H2O + O-Phospho-L-serine => phosphate + L-serine  (cytosol)
   Genes: g.242186.CDS.1309

15. Glycine Hydroxymethyltransferase, Reversible (GHMT2r), EC 2.1.2.1
   L-serine + 5,6,7,8-Tetrahydrofolate <=> Glycine + H2O + 5,10-Methylenetetrahydrofolate  (cytosol)
   Genes: g.242186.CDS.210

16. 5-aminolevulinate synthase (ALAS)
   Glycine + H+ + Succinyl-CoA => 5-Amino-4-oxopentanoate + CO2 + CoA  (cytosol)
   Genes: g.242186.CDS.431

17. glycine-cleavage complex (GCCa), EC 1.4.4.2
   Glycine + H+ + Lipoylprotein => S-Aminomethyldihydrolipoylprotein + CO2  (cytosol)
   Genes: g.242186.CDS.885 or g.242186.CDS.3109

18. glycine cleavage complex (GCCb), EC 2.1.2.10
   S-Aminomethyldihydrolipoylprotein + 5,6,7,8-Tetrahydrofolate => Dihydrolipolprotein + 5,10-Methylenetetrahydrofolate + Ammonium  (cytosol)
   Genes: (g.242186.CDS.192 and g.242186.CDS.792) or g.242186.CDS.2000

19. glycine-cleavage complex (GCCc), EC 1.8.1.4
   Dihydrolipolprotein + NAD+ => H+ + Lipoylprotein + NADH  (cytosol)
   Genes: g.242186.CDS.651 or ((g.242186.CDS.885 or g.242186.CDS.3109) and g.242186.CDS.792) or (g.242186.CDS.792 and unknown genes

20. Threonine Aldolase (THRAr)
   L-threonine <=> acetaldehyde + Glycine  (cytosol)
   Genes: g.242186.CDS.2077 or g.242186.CDS.1542

21. sarcosine oxidase (SARCOX), EC 1.5.3.1
   H2O + O2 + Sarcosine => formaldehyde + Glycine + Hydrogen peroxide  (cytosol)
   Genes: (g.242186.CDS.3866 or g.242186.CDS.3187 or g.242186.CDS.3740 or g.242186.CDS.3169 or g.242186.CDS.3913) and (g.242186.CDS.3832 or g.242186.CDS.3191 or g.242186.CDS.3886 or g.242186.CDS.3776 or g.242186.CDS.3800 or g.242186.CDS.3820)

22. Threonine Synthase (THRS), EC 4.2.3.1
   H2O + O-phosphonato-L-homoserine(2-) => phosphate + L-threonine  (cytosol)
   Genes: g.242186.CDS.179

23. L-Threonine Deaminase (THRD_L), EC 4.3.1.19
   L-threonine => 2-Oxobutanoate + Ammonium  (cytosol)
   Genes: (g.242186.CDS.2350 or g.242186.CDS.2307) or g.242186.CDS.3391